Cardiolipin Biosynthesis CL(18:4(6Z,9Z,12Z,15Z)/22:5(4Z,7Z,10Z,13Z,16Z)/16:1(9Z)/22:5(4Z,7Z,10Z,13Z,16Z)) (SMP0220479)

Organism: Homo sapiens
Category: Metabolite Pathway / Metabolic

Summary
Cardiolipin (CL) is an important component of the inner mitochondrial membrane where it constitutes about 20% of the total lipid composition. It is essential for the optimal function of numerous enzymes that are involved in mitochondrial energy metabolism (Wikipedia). Cardiolipin biosynthesis occurs mainly in the mitochondria, but there also exists an alternative synthesis route for CDP-diacylglycerol that takes place in the endoplasmic reticulum. This second route may supplement this pathway. All membrane-localized enzymes are coloured dark green in the image. First, dihydroxyacetone phosphate (or glycerone phosphate) from glycolysis is used by the cytosolic enzyme glycerol-3-phosphate dehydrogenase [NAD(+)] to synthesize sn-glycerol 3-phosphate. Second, the mitochondrial outer membrane enzyme glycerol-3-phosphate acyltransferase esterifies an acyl-group to the sn-1 position of sn-glycerol 3-phosphate to form 1-acyl-sn-glycerol 3-phosphate (lysophosphatidic acid or LPA). Third, the enzyme 1-acyl-sn-glycerol-3-phosphate acyltransferase converts LPA into phosphatidic acid (PA or 1,2-diacyl-sn-glycerol 3-phosphate) by esterifying an acyl-group to the sn-2 position of the glycerol backbone. PA is then transferred to the inner mitochondrial membrane to continue cardiolipin synthesis. Fourth, magnesium-dependent phosphatidate cytidylyltransferase catalyzes the conversion of PA into CDP-diacylglycerol. Fifth, CDP-diacylglycerol--glycerol-3-phosphate 3-phosphatidyltransferase synthesizes phosphatidylglycerophosphate (PGP). Sixth, phosphatidylglycerophosphatase and protein-tyrosine phosphatase dephosphorylates PGP to form phosphatidylglycerol (PG). Last, cardiolipin synthase catalyzes the synthesis of cardiolipin by transferring a phosphatidyl group from a second CDP-diacylglycerol to PG. It requires a divalent metal cation cofactor.

Reactions among these elements
1. Dihydroxyacetone phosphate + NADH => Glycerol 3-phosphate + NAD; catalyst: Glycerol-3-phosphate dehydrogenase [NAD(+)], cytoplasmic (GPD1)
2. Stearidonoyl-CoA + Glycerol 3-phosphate => Coenzyme A + LysoPA(18:4(6Z,9Z,12Z,15Z)/0:0); catalyst: Glycerol-3-phosphate acyltransferase (GPAM)
3. LysoPA(18:4(6Z,9Z,12Z,15Z)/0:0) + Osbondoyl-CoA => Coenzyme A + PA(18:4(6Z,9Z,12Z,15Z)/22:5(4Z,7Z,10Z,13Z,16Z)); catalyst: 1-Acyl-sn-glycerol-3-phosphate acyltransferase epsilon

Proteins
Glycerol-3-phosphate dehydrogenase [NAD(+)], cytoplasmic (GPD1, P21695); 1-Acyl-sn-glycerol-3-phosphate acyltransferase epsilon (AGPAT5, Q9NUQ2); Phosphatidate cytidylyltransferase 2 (CDS2, O95674); CDP-diacylglycerol--glycerol-3-phosphate 3-phosphatidyltransferase, mitochondrial (PGS1, Q32NB8); Phosphatidylglycerophosphatase and protein-tyrosine phosphatase 1 (PTPMT1, Q8WUK0); Cardiolipin synthase (CRLS1, Q9UJA2); Glycerol-3-phosphate acyltransferase

Genes in the diagram
GPAM

Metabolites
CDP-DG(16:1(9Z)/22:5(4Z,7Z,10Z,13Z,16Z)); Coenzyme A; Cytidine monophosphate; Cytidine triphosphate; Dihydroxyacetone phosphate; Glycerol 3-phosphate; Hydrogen Ion; LysoPA(18:4(6Z,9Z,12Z,15Z)/0:0); NAD; NADH; Osbondoyl-CoA; PA(18:4(6Z,9Z,12Z,15Z)/22:5(4Z,7Z,10Z,13Z,16Z)); PG(16:0/16:0); Phosphate; Pyrophosphate; Stearidonoyl-CoA; Water

References
PMID 16678169, PMID 21173190, PMID 22409430, PMID 18238778, PMID 16460752, PMID 24549054, PMID 7772607, PMID 14702039, PMID 17974005